Reference model reut: Phenylalanine metabolism
Organism: Cupriavidus necator H16
18 reactions and 56 genes.

1. Phenylpropanoate Dioxygenase, EC 1.14.12.19
   H+ + Phenylpropanoate + Nicotinamide adenine dinucleotide -reduced + Oxygen => cis-3-(Carboxy-ethyl)-3,5-cyclohexadiene-1,2-diol + NAD+  (cytosol)
   Genes: H16_A1632 and H16_B0800

2. amidase, EC 3.5.1.4
   H2O + 2-Phenylacetamide => Phenylacetic acid + Ammonium  (cytosol)
   Genes: (H16_B2459) or (H16_B1874) or (H16_A1469)

3. phenylacetate-CoA ligase, EC 6.2.1.30
   Phenylacetic acid + CoA + ATP => AMP + Diphosphate + Phenylacetyl-CoA + H+  (cytosol)
   Genes: (H16_A0291) or (H16_A3313)

4. acetyltransferase, EC 2.3.1.-
   Phenylacetyl-CoA + Glycine => CoA + Phenylacetylglycine + H+  (cytosol)
   Genes: (H16_B0219) or (H16_B2397) or (H16_B1899) or (H16_A3529) or (H16_B0018) or (H16_A0269) or (H16_A1564) or (H16_A1683) or (H16_A0699) or (H16_B1278) or (H16_A3586) or (H16_B1407) or (H16_A0240) or (H16_A3093) or (H16_A0039) or (H16_A1802) or (H16_A1315) or (H16_B1292) or (H16_A3221) or (H16_B0032) or (H16_B1663) or (H16_A2759) or (H16_A3071) or (H16_B0021)

5. unclear reaction
   trans-Cinnamate + 2 H2O + NAD+ => Benzoate + Acetate + Nicotinamide adenine dinucleotide -reduced + 2 H+  (cytosol)

6. hippurate hydrolase, EC 3.5.1.32
   Glycine + Benzoate => Hippurate + H2O  (cytosol)
   Genes: (H16_A3299) or (H16_B0605) or (H16_A0073) or (H16_B1473)

7. 2-oxopent-4-enoate hydratase, EC 4.2.1.80
   H2O + 2-Oxopent-4-enoate => 4-Hydroxy-2-oxopentanoate  (cytosol)
   Genes: (H16_B0548) or (H16_B0597) or (H16_B0884) or (H16_A0143)

8. 4-hydroxy-2-oxopentanoate aldolase, EC 4.1.3.39
   4-Hydroxy-2-oxopentanoate => Acetaldehyde + Pyruvate  (cytosol)
   Genes: (H16_A1807) or (H16_B0595) or (H16_B0552)

9. monoamine oxidase, EC 1.4.3.4
   Phenethylamine + Oxygen + H2O => Ammonium + H2O2 + Phenylacetaldehyde  (cytosol)
   Genes: H16_A0831

10. aldehyde dehydrogenase (phenylacetaldehyde, NAD), EC 1.2.1.39
   NAD+ + Phenylacetaldehyde + H2O => 2 H+ + Phenylacetic acid + Nicotinamide adenine dinucleotide -reduced  (cytosol)
   Genes: (H16_B1939) or (H16_B1358)

11. L-amino-acid oxidase, EC 1.4.3.2
   H2O + L-Phenylalanine + Oxygen => H2O2 + Ammonium + Phenylpyruvate  (cytosol)
   Genes: (H16_A0856) or (H16_A0845)

12. 4-hydroxyphenylpyruvate dioxygenase, EC 1.13.11.27
   Oxygen + Phenylpyruvate => 2-Hydroxyphenylacetate + CO2  (cytosol)
   Genes: H16_B1083

13. aspartate aminotransferase, EC 2.6.1.1
   2-Oxoglutarate + L-Phenylalanine <=> L-Glutamate + Phenylpyruvate  (cytosol)
   Genes: H16_A2857

14. D-alanine transaminase, EC 2.6.1.21
   D-Glutamate + Phenylpyruvate <=> 2-Oxoglutarate + D-Phenylalanine  (cytosol)
   Genes: H16_A2521

15. D-Amino acid dehydrogenase, EC 1.4.99.1
   D-Phenylalanine + FAD + H2O + H+ => Ammonium + FADH2 + Phenylpyruvate  (cytosol)
   Genes: (H16_B0508) or (H16_A1505) or (H16_A0770) or (H16_A0817) or (H16_B1893)

16. 3-hydroxycinnamate hydroxylase, EC 1.14.13.-
   H+ + Nicotinamide adenine dinucleotide -reduced + Oxygen + trans-3-Hydroxycinnamate => H2O + NAD+ + trans-2,3-Dihydroxycinnamate  (cytosol)
   Genes: H16_B1546

17. Cinnamate dioxygenase, EC 1.14.12.19
   Nicotinamide adenine dinucleotide -reduced + Oxygen + H+ + trans-Cinnamate => NAD+ + cis-3-(3-Carboxyethenyl)-3,5-cyclohexadiene-1,2-diol  (cytosol)
   Genes: (H16_A1632) or (H16_B0800)

18. 3-(3-hydroxy-phenyl) propionate hydroxylase, EC 1.14.13.-
   H+ + 3-(3-Hydroxy-phenyl)-propanoic acid + Nicotinamide adenine dinucleotide -reduced + Oxygen => H2O + 3-(2,3-Dihydroxyphenyl)propanoate + NAD+  (cytosol)
   Genes: H16_B1546

Genes: H16_B1083, H16_A1632, H16_B0800, H16_A1807, H16_B0595, H16_B0552, H16_B2459, H16_B1874, H16_A1469, H16_B0508, H16_A1505, H16_A0770, H16_A0817, H16_B1893, H16_A2857, H16_A2521, H16_B0548, H16_B0597, H16_B0884, H16_A0143, H16_A0831, H16_B0219, H16_B2397, H16_B1899, H16_A3529, H16_B0018, H16_A0269, H16_A1564, H16_A1683, H16_A0699, H16_B1278, H16_A3586, H16_B1407, H16_A0240, H16_A3093, H16_A0039, H16_A1802, H16_A1315, H16_B1292, H16_A3221, H16_B0032, H16_B1663, H16_A2759, H16_A3071, H16_B0021, H16_A0856, H16_A0845, H16_A0291, H16_A3313, H16_A3299, H16_B0605, H16_A0073, H16_B1473, H16_B1546, H16_B1939, H16_B1358